KBase model GCF_000015725.1: Valine, leucine and isoleucine degradation
Organism: Methylibium petroleiphilum PM1
14 reactions and 30 genes.
The model file names no subsystems; reactions are grouped by the subsystem or pathway that their identifiers have in BiGG, VMH, KEGG or MetaCyc, so a group may be only a fragment of its pathway.

1. Propanoyl-CoA:carbon-dioxide ligase (ADP-forming), EC 6.4.1.3
   ATP + Propionyl-CoA + H2CO3 => ADP + Phosphate + H+ + D-methylmalonyl-CoA  (cytosol)
   Genes: MPE_RS05080 or MPE_RS05075

2. Methylmalonyl-CoA epimerase, EC 5.1.99.1
   L-methylmalonyl-CoA <=> D-methylmalonyl-CoA  (cytosol)
   Genes: MPE_RS05085

3. (2S,3S)-3-hydroxy-2-methylbutanoyl-CoA:NAD+ oxidoreductase, EC 1.1.1.178, 1.1.1.35
   NAD + 2-methyl-3-hydroxy-butyryl-CoA <=> NADH + H+ + 2-Methylacetoacetyl-CoA  (cytosol)
   Genes: MPE_RS08935 and MPE_RS12555 and MPE_RS02080

4. acetyl-CoA:propanoyl-CoA 2-C-acetyltransferase, EC 2.3.1.16, 2.3.1.9
   Acetyl-CoA + Propionyl-CoA <=> CoA + 2-Methylacetoacetyl-CoA  (cytosol)
   Genes: MPE_RS08940 and MPE_RS02075 and MPE_RS09410 and MPE_RS07750 and MPE_RS16995

5. (S)-3-Hydroxy-3-methylglutaryl-CoA hydro-lyase (trans-3-methylglutaconyl-CoA-forming), EC 4.2.1.18
   HMG-CoA <=> H2O + 3-Methylglutaconyl-CoA  (cytosol)
   Genes: MPE_RS04395 and MPE_RS16950

6. 3-Methylcrotonoyl-CoA:carbon-dioxide ligase (ADP-forming), EC 6.4.1.4
   ATP + H2CO3 + Dimethylacryloyl-CoA <=> ADP + Phosphate + H+ + 3-Methylglutaconyl-CoA  (cytosol)
   Genes: MPE_RS16940 or MPE_RS16955

7. L-Isoleucine:2-oxoglutarate aminotransferase, EC 2.6.1.42
   2-Oxoglutarate + L-Isoleucine <=> L-Glutamate + 3MOP  (cytosol)
   Genes: MPE_RS17950

8. L-Valine:2-oxoglutarate aminotransferase, EC 2.6.1.42, 2.6.1.6
   2-Oxoglutarate + L-Valine <=> L-Glutamate + 3-Methyl-2-oxobutanoate  (cytosol)
   Genes: MPE_RS17950

9. L-Leucine:2-oxoglutarate aminotransferase, EC 2.6.1.42, 2.6.1.6, 2.6.1.67
   2-Oxoglutarate + L-Leucine <=> L-Glutamate + 4MOP  (cytosol)
   Genes: MPE_RS17950

10. (S)-3-Hydroxyisobutyryl-CoA hydro-lyase, EC 4.2.1.17
   H2O + Methacrylyl-CoA <=> (S)-3-Hydroxyisobutyryl-CoA  (cytosol)
   Genes: MPE_RS08935 and MPE_RS04915 and MPE_RS02065 and MPE_RS02080 and MPE_RS05515 and MPE_RS18585 and MPE_RS09815 and MPE_RS07245 and MPE_RS04455 and MPE_RS03005

11. (2S,3S)-3-Hydroxy-2-methylbutanoyl-CoA hydro-liase, EC 4.2.1.17
   2-methyl-3-hydroxy-butyryl-CoA <=> H2O + Tiglyl-CoA  (cytosol)
   Genes: MPE_RS08935 and MPE_RS04915 and MPE_RS02065 and MPE_RS02080 and MPE_RS05515 and MPE_RS18585 and MPE_RS09815 and MPE_RS07245 and MPE_RS04455 and MPE_RS03005

12. 3-Methylbutanoyl-CoA:(acceptor) 2,3-oxidoreductase, EC 1.3.8.4, 1.3.99.10, 1.3.99.3
   FADH2 + Dimethylacryloyl-CoA => FAD + H+ + Isovaleryl-CoA  (cytosol)
   Genes: MPE_RS16960

13. L-Alanine:3-oxopropanoate aminotransferase, EC 2.6.1.18
   L-Alanine + 3-Oxo-2-methylpropanoate <=> Pyruvate + L-3-Amino-isobutyrate  (cytosol)
   Genes: MPE_RS09580 and MPE_RS09560

14. (R)-Methylmalonyl-CoA CoA-carbonylmutase, EC 5.4.99.2
   L-methylmalonyl-CoA <=> Succinyl-CoA  (cytosol)
   Genes: MPE_RS22140 and MPE_RS05065 and MPE_RS04505